A KEGG organism pathway
Organism: Paraburkholderia terricola (Prokaryotes > Bacteria > Betaproteobacteria > Paraburkholderia)
The steps and any description are KEGG's general ones. This genome's genes are matched to them by orthology.
Only part of this genome's gene assignments is listed here. (part 1 of 3)

Reaction sequence 1:
(1) CO2 + D-Ribulose 1,5-bisphosphate <=> 3-Phospho-D-glycerate. D-Ribulose 1,5-bisphosphate + CO2 + H2O <=> 2 3-Phospho-D-glycerate (R00024, EC 4.1.1.39). Catalysed by ribulose-bisphosphate carboxylase large chain: rbcL (CUJ90_27990); ribulose-bisphosphate carboxylase small chain: CUJ90_27995.
(2) 3-Phospho-D-glycerate <=> 3-Phospho-D-glyceroyl phosphate. ATP + 3-Phospho-D-glycerate <=> ADP + 3-Phospho-D-glyceroyl phosphate (R01512, EC 2.7.2.3). Catalysed by phosphoglycerate kinase: pgk (CUJ90_14960).
(3) 3-Phospho-D-glyceroyl phosphate <=> D-Glyceraldehyde 3-phosphate. D-Glyceraldehyde 3-phosphate + Orthophosphate + NAD+ <=> 3-Phospho-D-glyceroyl phosphate + NADH + H+ (R01061, EC 1.2.1.12). Catalysed by glyceraldehyde 3-phosphate dehydrogenase (phosphorylating): gap (CUJ90_15505).
(4) D-Glyceraldehyde 3-phosphate <=> Glycerone phosphate (R01015, EC 5.3.1.1). Catalysed by triosephosphate isomerase (TIM): CUJ90_05205.
(5) D-Glyceraldehyde 3-phosphate + Glycerone phosphate <=> D-Fructose 1,6-bisphosphate. D-Fructose 1,6-bisphosphate <=> Glycerone phosphate + D-Glyceraldehyde 3-phosphate (R01068, EC 4.1.2.13). Catalysed by fructose-bisphosphate aldolase, class I: CUJ90_30545; fructose-bisphosphate aldolase, class II: CUJ90_14950, CUJ90_28020.
(6) D-Fructose 1,6-bisphosphate <=> D-Fructose 6-phosphate. D-Fructose 1,6-bisphosphate + H2O <=> D-Fructose 6-phosphate + Orthophosphate (R00762, EC 3.1.3.11). Catalysed by fructose-1,6-bisphosphatase I / sedoheptulose-1,7-bisphosphatase: CUJ90_28005; fructose-1,6-bisphosphatase I: CUJ90_13950.
(7) D-Fructose 6-phosphate + D-Glyceraldehyde 3-phosphate <=> D-Erythrose 4-phosphate + D-Xylulose 5-phosphate (R01067, EC 2.2.1.1). Catalysed by transketolase: CUJ90_08205, CUJ90_08210, tkt (CUJ90_15510), tkt (CUJ90_28015), tkt (CUJ90_30410).
(8) D-Erythrose 4-phosphate + Glycerone phosphate <=> Sedoheptulose 1,7-bisphosphate. Sedoheptulose 1,7-bisphosphate <=> Glycerone phosphate + D-Erythrose 4-phosphate (R01829, EC 4.1.2.13). Catalysed by fructose-bisphosphate aldolase, class I: CUJ90_30545; fructose-bisphosphate aldolase, class II: CUJ90_14950, CUJ90_28020.
(9) From the product of step 7: D-Erythrose 4-phosphate + D-Fructose 6-phosphate <=> Sedoheptulose 7-phosphate + D-Glyceraldehyde 3-phosphate. Sedoheptulose 7-phosphate + D-Glyceraldehyde 3-phosphate <=> D-Erythrose 4-phosphate + D-Fructose 6-phosphate (R08575, EC 2.2.1.2). Catalysed by transaldolase: tal (CUJ90_04670).
(10) From the product of step 8: Sedoheptulose 1,7-bisphosphate <=> Sedoheptulose 7-phosphate. Sedoheptulose 1,7-bisphosphate + H2O <=> Sedoheptulose 7-phosphate + Orthophosphate (R01845, EC 3.1.3.11, 3.1.3.37). Catalysed by fructose-1,6-bisphosphatase I / sedoheptulose-1,7-bisphosphatase: CUJ90_28005.
(11) Sedoheptulose 7-phosphate + D-Glyceraldehyde 3-phosphate <=> D-Ribose 5-phosphate + D-Xylulose 5-phosphate (R01641, EC 2.2.1.1). Catalysed by transketolase: CUJ90_08205, CUJ90_08210, tkt.
(12) D-Ribose 5-phosphate <=> D-Ribulose 5-phosphate (R01056, EC 5.3.1.6). Catalysed by ribose 5-phosphate isomerase A: CUJ90_07225.
(13) From the product of step 11: D-Xylulose 5-phosphate <=> D-Ribulose 5-phosphate. D-Ribulose 5-phosphate <=> D-Xylulose 5-phosphate (R01529, EC 5.1.3.1). Catalysed by ribulose-phosphate 3-epimerase: CUJ90_16030, rpe (CUJ90_28025).
(14) D-Ribulose 5-phosphate <=> D-Ribulose 1,5-bisphosphate. ATP + D-Ribulose 5-phosphate <=> ADP + D-Ribulose 1,5-bisphosphate (R01523, EC 2.7.1.19). Catalysed by phosphoribulokinase: CUJ90_28010.

Reaction sequence 2:
(1) beta-D-Glucose 6-phosphate <=> D-Glucono-1,5-lactone 6-phosphate. beta-D-Glucose 6-phosphate + NADP+ <=> D-Glucono-1,5-lactone 6-phosphate + NADPH + H+ (R02736, EC 1.1.1.363, 1.1.1.49). Catalysed by glucose-6-phosphate 1-dehydrogenase: zwf (CUJ90_03830), zwf (CUJ90_18625), CUJ90_23380. Alternatively: beta-D-Glucose 6-phosphate + NAD+ <=> D-Glucono-1,5-lactone 6-phosphate + NADH + H+ (R10907, EC 1.1.1.363). Catalysed by glucose-6-phosphate 1-dehydrogenase: zwf, CUJ90_23380.
(2) D-Glucono-1,5-lactone 6-phosphate <=> 6-Phospho-D-gluconate. D-Glucono-1,5-lactone 6-phosphate + H2O <=> 6-Phospho-D-gluconate (R02035, EC 3.1.1.31). Catalysed by 6-phosphogluconolactonase: pgl (CUJ90_03825); 6-phosphogluconolactonase: CUJ90_04735, CUJ90_08285.
(3) 6-Phospho-D-gluconate <=> D-Ribulose 5-phosphate. 6-Phospho-D-gluconate + NADP+ <=> D-Ribulose 5-phosphate + CO2 + NADPH + H+ (R01528, EC 1.1.1.44). Catalysed by 6-phosphogluconate dehydrogenase: CUJ90_27060. Alternatively: 6-Phospho-D-gluconate + NAD+ <=> D-Ribulose 5-phosphate + CO2 + NADH + H+ (R10221, EC 1.1.1.343). Catalysed by 6-phosphogluconate dehydrogenase: CUJ90_27060.
(4) D-Ribulose 5-phosphate <=> D-Xylulose 5-phosphate. Reaction R01529 (CUJ90_16030, rpe), as in step 13 of reaction sequence 1.
(5) From the product of step 3: D-Ribulose 5-phosphate <=> D-Ribose 5-phosphate. Reaction R01056 (CUJ90_07225), as in step 12 of reaction sequence 1.
(6) D-Ribose 5-phosphate + D-Xylulose 5-phosphate <=> Sedoheptulose 7-phosphate + D-Glyceraldehyde 3-phosphate. Reaction R01641 (CUJ90_08205, CUJ90_08210, tkt), as in step 11 of reaction sequence 1.
(7) Sedoheptulose 7-phosphate + D-Glyceraldehyde 3-phosphate <=> D-Erythrose 4-phosphate + D-Fructose 6-phosphate. Reaction R08575 (tal), as in step 9 of reaction sequence 1.
(8) D-Erythrose 4-phosphate + D-Xylulose 5-phosphate <=> D-Fructose 6-phosphate + D-Glyceraldehyde 3-phosphate. Reaction R01067 (CUJ90_08205, CUJ90_08210, tkt), as in step 7 of reaction sequence 1.
(9) D-Fructose 6-phosphate <=> alpha-D-Glucose 6-phosphate. alpha-D-Glucose 6-phosphate <=> D-Fructose 6-phosphate (R13199, EC 5.3.1.9). Catalysed by glucose-6-phosphate isomerase: CUJ90_08385.
(10) alpha-D-Glucose 6-phosphate <=> beta-D-Glucose 6-phosphate (R02739, EC 5.3.1.9). Catalysed by glucose-6-phosphate isomerase: CUJ90_08385.

Reaction sequence 3:
(1) Benzoate <=> (1R,6S)-1,6-Dihydroxycyclohexa-2,4-diene-1-carboxylate. Benzoate + NADH + H+ + Oxygen <=> (1R,6S)-1,6-Dihydroxycyclohexa-2,4-diene-1-carboxylate + NAD+ (R05621, EC 1.14.12.10). Catalysed by benzoate/toluate 1,2-dioxygenase subunit alpha: CUJ90_10095; benzoate/toluate 1,2-dioxygenase subunit beta: benB (CUJ90_10090); benzoate/toluate 1,2-dioxygenase reductase component: CUJ90_10085.
(2) (1R,6S)-1,6-Dihydroxycyclohexa-2,4-diene-1-carboxylate <=> Catechol. (1R,6S)-1,6-Dihydroxycyclohexa-2,4-diene-1-carboxylate + NAD+ <=> Catechol + NADH + CO2 + H+ (R00813, EC 1.3.1.25). Catalysed by dihydroxycyclohexadiene carboxylate dehydrogenase: benD (CUJ90_10080).
(3) New starting compound: Toluate <=> cis-1,2-Dihydroxy-4-methylcyclohexa-3,5-diene-1-carboxylate. Toluate + Oxygen + NADH + H+ <=> cis-1,2-Dihydroxy-4-methylcyclohexa-3,5-diene-1-carboxylate + NAD+ (R05290, EC 1.14.12.-). Catalysed by benzoate/toluate 1,2-dioxygenase subunit alpha: CUJ90_10095; benzoate/toluate 1,2-dioxygenase subunit beta: benB; benzoate/toluate 1,2-dioxygenase reductase component: CUJ90_10085.
(4) cis-1,2-Dihydroxy-4-methylcyclohexa-3,5-diene-1-carboxylate <=> 4-Methylcatechol. cis-1,2-Dihydroxy-4-methylcyclohexa-3,5-diene-1-carboxylate + NAD+ <=> 4-Methylcatechol + CO2 + NADH + H+ (R05292, EC 1.3.1.67). Catalysed by dihydroxycyclohexadiene carboxylate dehydrogenase: benD.
(5) New starting compound: o-Toluate <=> 1,2-Dihydroxy-6-methylcyclohexa-3,5-dienecarboxylate. o-Toluate + Oxygen + NADH + H+ <=> 1,2-Dihydroxy-6-methylcyclohexa-3,5-dienecarboxylate + NAD+ (R05428, EC 1.14.12.-). Catalysed by benzoate/toluate 1,2-dioxygenase subunit alpha: CUJ90_10095; benzoate/toluate 1,2-dioxygenase subunit beta: benB; benzoate/toluate 1,2-dioxygenase reductase component: CUJ90_10085.
(6) 1,2-Dihydroxy-6-methylcyclohexa-3,5-dienecarboxylate <=> 2,3-Dihydroxytoluene. 1,2-Dihydroxy-6-methylcyclohexa-3,5-dienecarboxylate + NAD+ <=> 2,3-Dihydroxytoluene + NADH + CO2 + H+ (R05314, EC 1.3.1.68). Catalysed by dihydroxycyclohexadiene carboxylate dehydrogenase: benD.
(7) New starting compound: m-Methylbenzoate <=> 1,6-Dihydroxy-5-methylcyclohexa-2,4-dienecarboxylate. m-Methylbenzoate + NADH + Oxygen + H+ <=> 1,6-Dihydroxy-5-methylcyclohexa-2,4-dienecarboxylate + NAD+ (R05665, EC 1.14.12.-). Catalysed by benzoate/toluate 1,2-dioxygenase subunit alpha: CUJ90_10095; benzoate/toluate 1,2-dioxygenase subunit beta: benB; benzoate/toluate 1,2-dioxygenase reductase component: CUJ90_10085.
(8) 1,6-Dihydroxy-5-methylcyclohexa-2,4-dienecarboxylate <=> 2,3-Dihydroxytoluene. 1,6-Dihydroxy-5-methylcyclohexa-2,4-dienecarboxylate + NAD+ <=> 2,3-Dihydroxytoluene + CO2 + NADH + H+ (R05309, EC 1.3.1.-). Catalysed by dihydroxycyclohexadiene carboxylate dehydrogenase: benD.

Reaction sequence 4:
(1) Oxaloacetate + Propanoyl-CoA <=> 2-Methylcitrate. 2-Methylcitrate + CoA <=> Propanoyl-CoA + Oxaloacetate + H2O (R00931, EC 2.3.3.5). Catalysed by 2-methylcitrate synthase: CUJ90_24275, CUJ90_26660.
(2) 2-Methylcitrate <=> 2-Methyl-trans-aconitate. 2-Methylcitrate <=> 2-Methyl-trans-aconitate + H2O (R11263, EC 4.2.1.117). Catalysed by 2-methylcitrate dehydratase (2-methyl-trans-aconitate forming): acnD (CUJ90_26665).
(3) 2-Methyl-trans-aconitate <=> (Z)-But-2-ene-1,2,3-tricarboxylate (R11264, EC 5.3.3.-). Catalysed by 2-methylaconitate isomerase: prpF (CUJ90_26670).
Alternative to steps 2-3: 2-Methylcitrate <=> (Z)-But-2-ene-1,2,3-tricarboxylate. 2-Methylcitrate <=> (Z)-But-2-ene-1,2,3-tricarboxylate + H2O (R04424, EC 4.2.1.79). Catalysed by 2-methylcitrate dehydratase: prpD (CUJ90_24265).
(4) (Z)-But-2-ene-1,2,3-tricarboxylate <=> (2S,3R)-3-Hydroxybutane-1,2,3-tricarboxylate. (2S,3R)-3-Hydroxybutane-1,2,3-tricarboxylate <=> (Z)-But-2-ene-1,2,3-tricarboxylate + H2O (R04425, EC 4.2.1.99). Catalysed by aconitate hydratase A / 2-methylisocitrate dehydratase: acnA (CUJ90_24260).
(5) (2S,3R)-3-Hydroxybutane-1,2,3-tricarboxylate <=> Succinate. (2S,3R)-3-Hydroxybutane-1,2,3-tricarboxylate <=> Pyruvate + Succinate (R00409, EC 4.1.3.30). Catalysed by isocitrate/methylisocitrate lyase: CUJ90_10665.
(6) Succinate <=> Fumarate. Quinone + Succinate <=> Hydroquinone + Fumarate (R02164, EC 1.3.5.1). Catalysed by succinate dehydrogenase flavoprotein subunit: CUJ90_24305; succinate dehydrogenase iron-sulfur subunit: sdhB (CUJ90_24310); succinate dehydrogenase cytochrome b subunit: sdhC (CUJ90_24295); succinate dehydrogenase membrane anchor subunit: sdhD (CUJ90_24300).
(7) Fumarate <=> (S)-Malate. (S)-Malate <=> Fumarate + H2O (R01082, EC 4.2.1.2). Catalysed by fumarate hydratase, class I: CUJ90_05620; fumarate hydratase, class II: fumC (CUJ90_13405).
(8) (S)-Malate <=> Oxaloacetate. (S)-Malate + NAD+ <=> Oxaloacetate + NADH + H+ (R00342, EC 1.1.1.37). Catalysed by malate dehydrogenase: CUJ90_24285. Alternatively: (S)-Malate + Quinone <=> Oxaloacetate + Hydroquinone (R00361, EC 1.1.5.4). Catalysed by malate dehydrogenase (quinone): mqo (CUJ90_23035).

Reaction sequence 5:
(1) 3,4-Dihydroxyphenylacetate <=> 2-Hydroxy-5-carboxymethylmuconate semialdehyde. 3,4-Dihydroxyphenylacetate + Oxygen <=> 2-Hydroxy-5-carboxymethylmuconate semialdehyde (R03303, EC 1.13.11.15). Catalysed by 3,4-dihydroxyphenylacetate 2,3-dioxygenase: hpaD (CUJ90_27690).
(2) 2-Hydroxy-5-carboxymethylmuconate semialdehyde <=> 5-Carboxymethyl-2-hydroxymuconate. 2-Hydroxy-5-carboxymethylmuconate semialdehyde + NAD+ + H2O <=> 5-Carboxymethyl-2-hydroxymuconate + NADH + H+ (R04418, EC 1.2.1.60). Catalysed by 5-carboxymethyl-2-hydroxymuconic-semialdehyde dehydrogenase: hpaE (CUJ90_27695).
(3) 5-Carboxymethyl-2-hydroxymuconate <=> 5-Carboxy-2-oxohept-3-enedioate (R04379, EC 5.3.3.10). Catalysed by 5-carboxymethyl-2-hydroxymuconate isomerase: CUJ90_27685.
(4) 5-Carboxy-2-oxohept-3-enedioate <=> 2-Hydroxyhepta-2,4-dienedioate. 5-Carboxy-2-oxohept-3-enedioate <=> 2-Hydroxyhepta-2,4-dienedioate + CO2 (R04380, EC 4.1.1.68). Catalysed by 5-oxopent-3-ene-1,2,5-tricarboxylate decarboxylase / 2-hydroxyhepta-2,4-diene-1,7-dioate isomerase: CUJ90_27700, CUJ90_27705.
(5) 2-Hydroxyhepta-2,4-dienedioate <=> 2-Oxohept-3-enedioate. 2-Oxohept-3-enedioate <=> 2-Hydroxyhepta-2,4-dienedioate (R04134, EC 5.3.3.-). Catalysed by 5-oxopent-3-ene-1,2,5-tricarboxylate decarboxylase / 2-hydroxyhepta-2,4-diene-1,7-dioate isomerase: CUJ90_27700, CUJ90_27705.

Reaction sequence 6:
(1) beta-D-Glucose 6-phosphate <=> D-Glucono-1,5-lactone 6-phosphate. Reaction R02736 (zwf, CUJ90_23380), as in step 1 of reaction sequence 2.
(2) D-Glucono-1,5-lactone 6-phosphate <=> 6-Phospho-D-gluconate. Reaction R02035 (pgl, CUJ90_04735, CUJ90_08285), as in step 2 of reaction sequence 2.
(3) 6-Phospho-D-gluconate <=> 2-Dehydro-3-deoxy-6-phospho-D-gluconate. 6-Phospho-D-gluconate <=> 2-Dehydro-3-deoxy-6-phospho-D-gluconate + H2O (R02036, EC 4.2.1.12). Catalysed by phosphogluconate dehydratase: CUJ90_15425.
(4) 2-Dehydro-3-deoxy-6-phospho-D-gluconate <=> D-Glyceraldehyde 3-phosphate + Pyruvate (R05605, EC 4.1.2.14). Catalysed by 2-dehydro-3-deoxyphosphogluconate aldolase / (4S)-4-hydroxy-2-oxoglutarate aldolase: CUJ90_15420.

Reaction sequence 7:
(1) Sulfate <=> Adenylyl sulfate. ATP + Sulfate <=> Diphosphate + Adenylyl sulfate (R00529, EC 2.7.7.4). Catalysed by sulfate adenylyltransferase subunit 1: CUJ90_03570; sulfate adenylyltransferase subunit 2: CUJ90_03565.
(2) Adenylyl sulfate <=> 3'-Phosphoadenylyl sulfate. ATP + Adenylyl sulfate <=> ADP + 3'-Phosphoadenylyl sulfate (R00509, EC 2.7.1.25). Catalysed by adenylylsulfate kinase: cysC (CUJ90_03155).
(3) 3'-Phosphoadenylyl sulfate <=> Sulfite. Thioredoxin + 3'-Phosphoadenylyl sulfate <=> Thioredoxin disulfide + Sulfite + Adenosine 3',5'-bisphosphate (R02021, EC 1.8.4.8). Catalysed by phosphoadenosine phosphosulfate reductase: CUJ90_03560.
(4) Sulfite <=> Hydrogen sulfide. Hydrogen sulfide + 3 NADP+ + 3 H2O <=> Sulfite + 3 NADPH + 3 H+ (R00858, EC 1.8.1.2). Catalysed by sulfite reductase (NADPH) flavoprotein alpha-component: CUJ90_08725; sulfite reductase (NADPH) hemoprotein beta-component: CUJ90_03550.

Reaction sequence 8:
(1) Catechol <=> cis,cis-Muconate. Catechol + Oxygen <=> cis,cis-Muconate (R00817, EC 1.13.11.1). Catalysed by catechol 1,2-dioxygenase: catA (CUJ90_10100).
(2) cis,cis-Muconate <=> (S)-5-Oxo-2,5-dihydrofuran-2-acetate (R06989, EC 5.5.1.1). Catalysed by muconate cycloisomerase: CUJ90_10110.
(3) (S)-5-Oxo-2,5-dihydrofuran-2-acetate <=> 2-Oxo-2,3-dihydrofuran-5-acetate (R06990, EC 5.3.3.4). Catalysed by muconolactone D-isomerase: catC (CUJ90_10115).
(4) 2-Oxo-2,3-dihydrofuran-5-acetate <=> 3-Oxoadipate. 2-Oxo-2,3-dihydrofuran-5-acetate + H2O <=> 3-Oxoadipate (R02991, EC 3.1.1.24). Catalysed by 3-oxoadipate enol-lactonase: CUJ90_01245, pcaD (CUJ90_21705).

Reaction sequence 9:
(1) Ectoine <=> N(alpha)-Acetyl-L-2,4-diaminobutyrate. Ectoine + H2O <=> N(alpha)-Acetyl-L-2,4-diaminobutyrate (R09800, EC 3.5.4.44). Catalysed by ectoine hydrolase: doeA (CUJ90_21845).
(2) N(alpha)-Acetyl-L-2,4-diaminobutyrate <=> L-2,4-Diaminobutanoate. N(alpha)-Acetyl-L-2,4-diaminobutyrate + H2O <=> L-2,4-Diaminobutanoate + Acetate (R09801, EC 3.5.1.125). Catalysed by N2-acetyl-L-2,4-diaminobutanoate deacetylase: doeB (CUJ90_21840).
(3) L-2,4-Diaminobutanoate <=> L-Aspartate 4-semialdehyde. L-Glutamate + L-Aspartate 4-semialdehyde <=> 2-Oxoglutarate + L-2,4-Diaminobutanoate (R06977, EC 2.6.1.76). Catalysed by L-2,4-diaminobutyrate transaminase: CUJ90_10010, CUJ90_21825.
(4) L-Aspartate 4-semialdehyde <=> L-Aspartate. L-Aspartate 4-semialdehyde + NAD+ + H2O <=> L-Aspartate + NADH + H+ (R09805, EC 1.2.1.-). Catalysed by aspartate-semialdehyde dehydrogenase: CUJ90_21830.

Reaction sequence 10:
(1) Nitrate <=> Nitrite. Nitrite + Acceptor + H2O <=> Nitrate + Reduced acceptor (R00798, EC 1.7.99.-). Catalysed by nitrate reductase / nitrite oxidoreductase, alpha subunit: CUJ90_08140; nitrate reductase / nitrite oxidoreductase, beta subunit: narH (CUJ90_08135); nitrate reductase gamma subunit: narI (CUJ90_08125). Alternatively: Nitrate + Hydroquinone <=> Nitrite + Quinone + H2O (R09497, EC 1.7.5.1). Catalysed by nitrate reductase / nitrite oxidoreductase, alpha subunit: CUJ90_08140; nitrate reductase / nitrite oxidoreductase, beta subunit: narH; nitrate reductase gamma subunit: narI.
(2) Nitrite <=> Ammonia. Ammonia + 3 NAD+ + 2 H2O <=> Nitrite + 3 NADH + 3 H+ (R00787, EC 1.7.1.15, 1.7.1.4). Catalysed by nitrite reductase (NADH) large subunit: CUJ90_08715, CUJ90_25435; nitrite reductase (NADH) small subunit: nirD (CUJ90_08720), nirD (CUJ90_25440); nitrite reductase [NAD(P)H] large subunit: CUJ90_25445.

Reaction sequence 11:
(1) Acetyl-CoA <=> Acetyl phosphate. Acetyl-CoA + Orthophosphate <=> CoA + Acetyl phosphate (R00230, EC 2.3.1.8). Catalysed by phosphate acetyltransferase: CUJ90_22070.
(2) Acetyl phosphate <=> Acetate. ATP + Acetate <=> ADP + Acetyl phosphate (R00315, EC 2.7.2.1). Catalysed by acetate kinase: CUJ90_22065, CUJ90_30595.

Reaction sequence 12 (genes listed for only part of it):
(1) Acetyl-CoA <=> Pyruvate. Reaction R01196 or R10866.
(2) Pyruvate <=> Phosphoenolpyruvate. ATP + Pyruvate + H2O <=> AMP + Phosphoenolpyruvate + Orthophosphate (R00199, EC 2.7.9.2). Catalysed by pyruvate, water dikinase: CUJ90_10430.
(3) Phosphoenolpyruvate <=> Oxaloacetate. Orthophosphate + Oxaloacetate <=> H2O + Phosphoenolpyruvate + CO2 (R00345, EC 4.1.1.31). Catalysed by phosphoenolpyruvate carboxylase: CUJ90_04005.
(4) Oxaloacetate <=> (S)-Malate. Reaction R00342 (CUJ90_24285), as in step 8 of reaction sequence 4.
(5) (S)-Malate <=> Fumarate. Reaction R01082 (CUJ90_05620, fumC), as in step 7 of reaction sequence 4.
(6) Fumarate <=> Succinate. Reaction R02164 (CUJ90_24305, sdhB, sdhC, sdhD), as in step 6 of reaction sequence 4.
(7) Succinate <=> Succinyl-CoA. ATP + Succinate + CoA <=> ADP + Orthophosphate + Succinyl-CoA (R00405, EC 6.2.1.5). Catalysed by succinyl-CoA synthetase alpha subunit: CUJ90_15030; succinyl-CoA synthetase beta subunit: CUJ90_15035.
(8) Succinyl-CoA <=> 2-Oxoglutarate. Reaction R01197.
(9) 2-Oxoglutarate <=> Isocitrate. Isocitrate + NADP+ <=> 2-Oxoglutarate + CO2 + NADPH + H+ (R00267, EC 1.1.1.42). Catalysed by isocitrate dehydrogenase: CUJ90_14430, CUJ90_22545.
(10) Isocitrate <=> cis-Aconitate. Isocitrate <=> cis-Aconitate + H2O (R01900, EC 4.2.1.3). Catalysed by aconitate hydratase: acnA.
(11) cis-Aconitate <=> Citrate. Citrate <=> cis-Aconitate + H2O (R01325, EC 4.2.1.3). Catalysed by aconitate hydratase: acnA.
(12) Citrate <=> (3S)-Citryl-CoA. Reaction R01322.
(13) (3S)-Citryl-CoA <=> Oxaloacetate + Acetyl-CoA. Reaction R00354.

Reaction sequence 13 (genes listed for only part of it):
(1) Glycine <=> L-Serine. 5,10-Methylenetetrahydrofolate + Glycine + H2O <=> Tetrahydrofolate + L-Serine (R00945, EC 2.1.2.1). Catalysed by glycine hydroxymethyltransferase: glyA (CUJ90_02685), glyA (CUJ90_06845), glyA (CUJ90_31810).
(2) L-Serine <=> Hydroxypyruvate. L-Serine + Glyoxylate <=> Hydroxypyruvate + Glycine (R00588, EC 2.6.1.45). Catalysed by alanine-glyoxylate transaminase / serine-glyoxylate transaminase / serine-pyruvate transaminase: CUJ90_02800, CUJ90_23860.
(3) Hydroxypyruvate <=> D-Glycerate. D-Glycerate + NAD+ <=> Hydroxypyruvate + NADH + H+ (R01388, EC 1.1.1.81). Catalysed by glyoxylate/hydroxypyruvate/2-ketogluconate reductase: CUJ90_09625, CUJ90_13310, CUJ90_31370; glyoxylate/hydroxypyruvate reductase: CUJ90_01105, CUJ90_26590.
(4) D-Glycerate <=> 2-Phospho-D-glycerate. D-Glycerate + ATP <=> 2-Phospho-D-glycerate + ADP (R08572, EC 2.7.1.165). Catalysed by glycerate 2-kinase: CUJ90_08045.
(5) 2-Phospho-D-glycerate <=> Phosphoenolpyruvate. 2-Phospho-D-glycerate <=> Phosphoenolpyruvate + H2O (R00658, EC 4.2.1.11). Catalysed by enolase 1/2/3: CUJ90_05755, CUJ90_06310.
(6) Phosphoenolpyruvate <=> Oxaloacetate. Reaction R00345 (CUJ90_04005), as in step 3 of reaction sequence 12.
(7) Oxaloacetate <=> (S)-Malate. Reaction R00342 (CUJ90_24285), as in step 8 of reaction sequence 4.
(8) (S)-Malate <=> L-Malyl-CoA. Reaction R01256.
(9) L-Malyl-CoA <=> Glyoxylate. Reaction R00473.
(10) Glyoxylate <=> Glycine. Reaction R00588 (CUJ90_02800, CUJ90_23860), as in step 2 of reaction sequence 13.

Reaction sequence 14 (genes listed for only part of it):
(1) Phenylacetic acid <=> Phenylacetyl-CoA. ATP + Phenylacetic acid + CoA <=> AMP + Diphosphate + Phenylacetyl-CoA (R02539, EC 6.2.1.30). Catalysed by phenylacetate-CoA ligase: paaF (CUJ90_16015).
(2) Phenylacetyl-CoA <=> 2-(1,2-Epoxy-1,2-dihydrophenyl)acetyl-CoA. Phenylacetyl-CoA + Oxygen + NADPH + H+ <=> 2-(1,2-Epoxy-1,2-dihydrophenyl)acetyl-CoA + H2O + NADP+ (R09838, EC 1.14.13.149). Catalysed by ring-1,2-phenylacetyl-CoA epoxidase subunit PaaA: CUJ90_16885; ring-1,2-phenylacetyl-CoA epoxidase subunit PaaB: CUJ90_16890; ring-1,2-phenylacetyl-CoA epoxidase subunit PaaC: paaI (CUJ90_16895); ring-1,2-phenylacetyl-CoA epoxidase subunit PaaD: paaJ (CUJ90_16900); ring-1,2-phenylacetyl-CoA epoxidase subunit PaaE: paaK (CUJ90_16905).
(3) 2-(1,2-Epoxy-1,2-dihydrophenyl)acetyl-CoA <=> 2-Oxepin-2(3H)-ylideneacetyl-CoA (R09837, EC 5.3.3.18). Catalysed by 2-(1,2-epoxy-1,2-dihydrophenyl)acetyl-CoA isomerase: CUJ90_16005.
(4) 2-Oxepin-2(3H)-ylideneacetyl-CoA <=> 3-Oxo-5,6-dehydrosuberyl-CoA semialdehyde. Reaction R09836.
(5) 3-Oxo-5,6-dehydrosuberyl-CoA semialdehyde <=> 3-Oxo-5,6-dehydrosuberyl-CoA. Reaction R09820.
(6) 3-Oxo-5,6-dehydrosuberyl-CoA <=> 5-Carboxy-2-pentenoyl-CoA. 3-Oxo-5,6-dehydrosuberyl-CoA + CoA <=> 5-Carboxy-2-pentenoyl-CoA + Acetyl-CoA (R09839, EC 2.3.1.223). Catalysed by 2-(1,2-epoxy-1,2-dihydrophenyl)acetyl-CoA isomerase: CUJ90_16005.
(7) 5-Carboxy-2-pentenoyl-CoA <=> (3S)-3-Hydroxyadipyl-CoA. 5-Carboxy-2-pentenoyl-CoA + H2O <=> (3S)-3-Hydroxyadipyl-CoA (R06942, EC 4.2.1.17). Catalysed by enoyl-CoA hydratase: CUJ90_15990.
(8) (3S)-3-Hydroxyadipyl-CoA <=> 3-Oxoadipyl-CoA. (3S)-3-Hydroxyadipyl-CoA + NAD+ <=> 3-Oxoadipyl-CoA + NADH + H+ (R06941, EC 1.1.1.157). Catalysed by 3-hydroxybutyryl-CoA dehydrogenase: CUJ90_05360, CUJ90_05800.
(9) 3-Oxoadipyl-CoA <=> Succinyl-CoA. Succinyl-CoA + Acetyl-CoA <=> CoA + 3-Oxoadipyl-CoA (R00829, EC 2.3.1.16, 2.3.1.174). Catalysed by acetyl-CoA acyltransferase: CUJ90_02165; 3-oxoadipyl-CoA thiolase: pcaF (CUJ90_16000), pcaF (CUJ90_27325).

Reaction sequence 15 (genes listed for only part of it):
(1) D-Galacturonate <=> D-Tagaturonate. Reaction R01983.
(2) D-Tagaturonate <=> D-Altronate. D-Altronate + NAD+ <=> D-Tagaturonate + NADH + H+ (R02555, EC 1.1.1.58). Catalysed by tagaturonate reductase: CUJ90_12290.
(3) D-Altronate <=> 2-Dehydro-3-deoxy-D-gluconate. D-Altronate <=> 2-Dehydro-3-deoxy-D-gluconate + H2O (R01540, EC 4.2.1.7). Catalysed by altronate dehydratase small subunit: CUJ90_24030; altronate dehydratase large subunit: CUJ90_24035.
(4) 2-Dehydro-3-deoxy-D-gluconate <=> 2-Dehydro-3-deoxy-6-phospho-D-gluconate. ATP + 2-Dehydro-3-deoxy-D-gluconate <=> ADP + 2-Dehydro-3-deoxy-6-phospho-D-gluconate (R01541, EC 2.7.1.45). Catalysed by 2-dehydro-3-deoxygluconokinase: CUJ90_07855, CUJ90_09635.
(5) 2-Dehydro-3-deoxy-6-phospho-D-gluconate <=> Pyruvate + D-Glyceraldehyde 3-phosphate. Reaction R05605 (CUJ90_15420), as in step 4 of reaction sequence 6.

Reaction sequence 16 (genes listed for only part of it):
(1) S,S-Dimethyl-beta-propiothetin <=> 3-(Methylthio)propanoate. Reaction R10333.
(2) 3-(Methylthio)propanoate <=> 3-(Methylthio)propanoyl-CoA. ATP + 3-(Methylthio)propanoate + CoA <=> AMP + Diphosphate + 3-(Methylthio)propanoyl-CoA (R10820, EC 6.2.1.44). Catalysed by 3-(methylthio)propionyl---CoA ligase: CUJ90_08435, CUJ90_24715, CUJ90_25520.
(3) 3-(Methylthio)propanoyl-CoA <=> 3-(Methylthio)acryloyl-CoA. 3-(Methylthio)propanoyl-CoA + Acceptor <=> 3-(Methylthio)acryloyl-CoA + Reduced acceptor (R11130, EC 1.3.99.41). Catalysed by 3-(methylsulfanyl)propanoyl-CoA dehydrogenase: CUJ90_02155, CUJ90_13540.
(4) 3-(Methylthio)acryloyl-CoA <=> Methanethiol + Acetaldehyde. Reaction R10936.

Further reactions:
Acetyl-CoA <=> Malonyl-CoA. ATP + Acetyl-CoA + HCO3- <=> ADP + Orthophosphate + Malonyl-CoA (R00742, EC 6.4.1.2). Catalysed by acetyl-CoA carboxylase, biotin carboxylase subunit: accC (CUJ90_15670), accC (CUJ90_31400); acetyl-CoA carboxylase carboxyl transferase subunit alpha: CUJ90_06580; acetyl-CoA carboxylase carboxyl transferase subunit beta: CUJ90_24395; acetyl-CoA carboxylase biotin carboxyl carrier protein: CUJ90_15665, CUJ90_31385, CUJ90_31405.
3-Hydroxypropionyl-CoA <=> Propenoyl-CoA. 3-Hydroxypropionyl-CoA <=> Propenoyl-CoA + H2O (R03045, EC 4.2.1.17). Catalysed by enoyl-CoA hydratase: CUJ90_15990.
(R)-Methylmalonyl-CoA <=> Succinyl-CoA (R00833, EC 5.4.99.2). Catalysed by methylmalonyl-CoA mutase: CUJ90_10025.
Crotonoyl-CoA <=> (S)-3-Hydroxybutanoyl-CoA. (S)-3-Hydroxybutanoyl-CoA <=> Crotonoyl-CoA + H2O (R03026, EC 4.2.1.17). Catalysed by enoyl-CoA hydratase: CUJ90_15990.
(S)-3-Hydroxybutanoyl-CoA <=> Acetoacetyl-CoA. (S)-3-Hydroxybutanoyl-CoA + NAD+ <=> Acetoacetyl-CoA + NADH + H+ (R01975, EC 1.1.1.35). Catalysed by 3-hydroxyacyl-CoA dehydrogenase: CUJ90_02160, CUJ90_08440.
Acetoacetyl-CoA <=> Acetyl-CoA. 2 Acetyl-CoA <=> CoA + Acetoacetyl-CoA (R00238, EC 2.3.1.16, 2.3.1.9). Catalysed by acetyl-CoA C-acetyltransferase: CUJ90_01165, CUJ90_07835, CUJ90_07860, CUJ90_08445, CUJ90_10950, CUJ90_25490; acetyl-CoA acyltransferase: CUJ90_02165.
2-Hydroxymuconate <=> gamma-Oxalocrotonate (R03966, EC 5.3.2.6). Catalysed by 4-oxalocrotonate tautomerase: CUJ90_18765, CUJ90_20795.
2-Hydroxy-2,4-pentadienoate <=> 4-Hydroxy-2-oxopentanoate. 2-Hydroxy-2,4-pentadienoate + H2O <=> 4-Hydroxy-2-oxopentanoate (R02601, EC 4.2.1.80). Catalysed by 2-keto-4-pentenoate hydratase: CUJ90_09525, CUJ90_23870.
2-Hydroxy-5-methyl-cis,cis-muconate <=> 2-Oxo-5-methyl-cis-muconate (R05389, EC 5.3.2.6). Catalysed by 4-oxalocrotonate tautomerase: CUJ90_18765, CUJ90_20795.
Acetoacetyl-CoA <=> (R)-3-Hydroxybutanoyl-CoA. (R)-3-Hydroxybutanoyl-CoA + NADP+ <=> Acetoacetyl-CoA + NADPH + H+ (R01977, EC 1.1.1.36). Catalysed by acetoacetyl-CoA reductase: CUJ90_07840, CUJ90_19925, CUJ90_29065.
Oxaloacetate + Acetyl-CoA <=> Citrate. Citrate + CoA <=> Acetyl-CoA + H2O + Oxaloacetate (R00351, EC 2.3.3.1, 2.3.3.5). Catalysed by citrate synthase: CUJ90_14505, gltA (CUJ90_24320); 2-methylcitrate synthase: CUJ90_24275, CUJ90_26660.
Isocitrate <=> Oxalosuccinate. Isocitrate + NADP+ <=> Oxalosuccinate + NADPH + H+ (R01899, EC 1.1.1.42). Catalysed by isocitrate dehydrogenase: CUJ90_14430, CUJ90_22545.
Oxalosuccinate <=> 2-Oxoglutarate. Oxalosuccinate <=> 2-Oxoglutarate + CO2 (R00268, EC 1.1.1.42). Catalysed by isocitrate dehydrogenase: CUJ90_14430, CUJ90_22545.
2-Oxoglutarate <=> L-Glutamate. L-Glutamate + NADP+ + H2O <=> 2-Oxoglutarate + Ammonia + NADPH + H+ (R00248, EC 1.4.1.13, 1.4.1.3). Catalysed by glutamate dehydrogenase (NAD(P)+): CUJ90_15395; glutamate synthase (NADPH) large chain: CUJ90_16490; glutamate synthase (NADPH) small chain: gltD (CUJ90_16485).
5-Oxopentanoate <=> Glutarate. 5-Oxopentanoate + NAD+ + H2O <=> Glutarate + NADH + H+ (R02401, EC 1.2.1.20). Catalysed by succinate-semialdehyde dehydrogenase / glutarate-semialdehyde dehydrogenase: gabD (CUJ90_06970), CUJ90_09350, gabD (CUJ90_26505).
Glutaryl-CoA <=> Crotonoyl-CoA. Glutaryl-CoA + Electron-transferring flavoprotein <=> Crotonoyl-CoA + Reduced electron-transferring flavoprotein + CO2 (R02488, EC 1.3.8.6). Catalysed by glutaryl-CoA dehydrogenase: CUJ90_02740, CUJ90_05785.
L-Lysine <=> D-Lysine (R00460, EC 5.1.1.10). Catalysed by amino-acid racemase: CUJ90_06115.
D-Lysine <=> 6-Amino-2-oxohexanoate (R13034). Catalysed by D-lysine oxidase: CUJ90_24120.
Delta1-Piperideine-2-carboxylate <=> L-Pipecolate. L-Pipecolate + NADP+ <=> Delta1-Piperideine-2-carboxylate + NADPH + H+ (R02203, EC 1.5.1.1). Catalysed by 1-piperideine-2-carboxylate/1-pyrroline-2-carboxylate reductase [NAD(P)H]: CUJ90_18630.
trans-Cinnamate <=> cis-3-(3-Carboxyethenyl)-3,5-cyclohexadiene-1,2-diol. trans-Cinnamate + Oxygen + NADH + H+ <=> cis-3-(3-Carboxyethenyl)-3,5-cyclohexadiene-1,2-diol + NAD+ (R06783, EC 1.14.12.19). Catalysed by 3-phenylpropionate/trans-cinnamate dioxygenase ferredoxin reductase component: CUJ90_23460, CUJ90_25210; 3-phenylpropionate/trans-cinnamate dioxygenase ferredoxin component: CUJ90_23520, CUJ90_25200.

This pathway is Microbial metabolism in diverse environments - Paraburkholderia terricola.
KEGG pathway pts01120
Class: Pathway map
